Gut microbiome atlas model msp_0016: Retinol metabolism
Organism: Bacteroides plebeius (metagenomic species pangenome msp_0016)
3 reactions.
The model file names no subsystems; reactions are grouped by the subsystem or pathway that their identifiers have in BiGG, VMH, KEGG or MetaCyc, so a group may be only a fragment of its pathway.

reaction | equation | compartment | EC | gene rule | PMID
rxn01530: Retinol:NAD+ oxidoreductase | NADH + H+ + Retinal -> NAD + Retinol | cytosol | 1.1.1.105, 1.1.1.1 | - | -
rxn11890: retinol: NADP+ oxidoreductase | NADPH + H+ + Retinal -> NADP + Retinol | cytosol | 1.1.1.-, 1.1.1.300 | - | -
rxn11894 | NADP + 9-cis-Retinol <-> NADPH + H+ + 9-cis-Retinal | cytosol | 1.1.1.- | - | -